One subsystem of AGORA2 Escherichia coli O111 H8 str CFSAN001632, a genome-scale metabolic model of Escherichia coli O111 H8 str CFSAN001632, version 2.01: 1140 reactions (part 2 of 5).

213. Glucuronate transport in via proton symport N-(4-Hydroxyphenyl)Propanamide Glucuronide (AM5 Glucuronide), periplasmatic
   N-(4-Hydroxyphenyl)Propanamide Glucuronide (AM5 Glucuronide) [periplasm] + proton [periplasm] -> N-(4-Hydroxyphenyl)Propanamide Glucuronide (AM5 Glucuronide) [cytosol] + proton [cytosol]

214. beta-glucuronidase reaction product export N-(4-Hydroxyphenyl)Propanamide (AM5), periplasmatic
   N-(4-Hydroxyphenyl)Propanamide (AM5) [cytosol] -> N-(4-Hydroxyphenyl)Propanamide (AM5) [periplasm]

215. N-(4-Hydroxyphenyl)Propanamide (AM5) diffusion extracellular to periplasm
   N-(4-Hydroxyphenyl)Propanamide (AM5) [extracellular space] <-> N-(4-Hydroxyphenyl)Propanamide (AM5) [periplasm]

216. Desmethylnoralfentanil Glucuronide (AM6 Glucuronide) diffusion extracellular to periplasm
   Desmethylnoralfentanil Glucuronide (AM6 Glucuronide) [extracellular space] <-> Desmethylnoralfentanil Glucuronide (AM6 Glucuronide) [periplasm]

217. Glucuronate transport in via proton symport Desmethylnoralfentanil Glucuronide (AM6 Glucuronide), periplasmatic
   Desmethylnoralfentanil Glucuronide (AM6 Glucuronide) [periplasm] + proton [periplasm] -> Desmethylnoralfentanil Glucuronide (AM6 Glucuronide) [cytosol] + proton [cytosol]

218. beta-glucuronidase reaction product export Desmethylnoralfentanil (AM6), periplasmatic
   Desmethylnoralfentanil (AM6) [cytosol] -> Desmethylnoralfentanil (AM6) [periplasm]

219. Desmethylnoralfentanil (AM6) diffusion extracellular to periplasm
   Desmethylnoralfentanil (AM6) [extracellular space] <-> Desmethylnoralfentanil (AM6) [periplasm]

220. Carboxylamiodarone Glucuronide (M19) diffusion extracellular to periplasm
   Carboxylamiodarone Glucuronide (M19) [extracellular space] <-> Carboxylamiodarone Glucuronide (M19) [periplasm]

221. Glucuronate transport in via proton symport Carboxylamiodarone Glucuronide (M19), periplasmatic
   Carboxylamiodarone Glucuronide (M19) [periplasm] + proton [periplasm] -> Carboxylamiodarone Glucuronide (M19) [cytosol] + proton [cytosol]

222. beta-glucuronidase reaction product export Carboxylamiodarone (M12), periplasmatic
   Carboxylamiodarone (M12) [cytosol] -> Carboxylamiodarone (M12) [periplasm]

223. Carboxylamiodarone (M12) diffusion extracellular to periplasm
   Carboxylamiodarone (M12) [extracellular space] <-> Carboxylamiodarone (M12) [periplasm]

224. Amiodarone Glucuronide (M16) diffusion extracellular to periplasm
   Amiodarone Glucuronide (M16) [extracellular space] <-> Amiodarone Glucuronide (M16) [periplasm]

225. Glucuronate transport in via proton symport Amiodarone Glucuronide (M16), periplasmatic
   Amiodarone Glucuronide (M16) [periplasm] + proton [periplasm] -> Amiodarone Glucuronide (M16) [cytosol] + proton [cytosol]

226. beta-glucuronidase reaction product export Amiodarone, periplasmatic
   Amiodarone [cytosol] -> Amiodarone [periplasm]

227. Amiodarone diffusion extracellular to periplasm
   Amiodarone [extracellular space] <-> Amiodarone [periplasm]

228. Amantadine M6 Glucuronide diffusion extracellular to periplasm
   Amantadine M6 Glucuronide [extracellular space] <-> Amantadine M6 Glucuronide [periplasm]

229. Glucuronate transport in via proton symport Amantadine M6 Glucuronide, periplasmatic
   Amantadine M6 Glucuronide [periplasm] + proton [periplasm] -> Amantadine M6 Glucuronide [cytosol] + proton [cytosol]

230. beta-glucuronidase reaction product export Oxidation Product Of M3 M6, periplasmatic
   Oxidation Product Of M3 M6 [cytosol] -> Oxidation Product Of M3 M6 [periplasm]

231. Oxidation Product Of M3 M6 diffusion extracellular to periplasm
   Oxidation Product Of M3 M6 [extracellular space] <-> Oxidation Product Of M3 M6 [periplasm]

232. 4-Aminobenzoylglycine Glucuronide diffusion extracellular to periplasm
   4-Aminobenzoylglycine Glucuronide [extracellular space] <-> 4-Aminobenzoylglycine Glucuronide [periplasm]

233. Glucuronate transport in via proton symport 4-Aminobenzoylglycine Glucuronide, periplasmatic
   4-Aminobenzoylglycine Glucuronide [periplasm] + proton [periplasm] -> 4-Aminobenzoylglycine Glucuronide [cytosol] + proton [cytosol]

234. beta-glucuronidase reaction product export 4-Aminobenzoylglycine, periplasmatic
   4-Aminobenzoylglycine [cytosol] -> 4-Aminobenzoylglycine [periplasm]

235. 4-Aminobenzoylglycine diffusion extracellular to periplasm
   4-Aminobenzoylglycine [extracellular space] <-> 4-Aminobenzoylglycine [periplasm]

236. 7-Amino Nitrozepam diffusion extracellular to periplasm
   7-Amino Nitrozepam [extracellular space] <-> 7-Amino Nitrozepam [periplasm]

237. L-arabinose diffusion extracellular to periplasm
   L-arabinose [extracellular space] <-> L-arabinose [periplasm]

238. L-arabinose transport via ABC system, periplasmatic, EC 3.6.3.17
   L-arabinose [periplasm] + ATP [cytosol] + Water [cytosol] -> ADP [cytosol] + L-arabinose [cytosol] + proton [cytosol] + hydrogenphosphate [cytosol]

239. Arbutin diffusion extracellular to periplasm
   Arbutin [extracellular space] <-> Arbutin [periplasm]

240. arbutin transport via PEP:Pyr PTS, periplasmatic
   Arbutin [periplasm] + Phosphoenolpyruvate [cytosol] -> Arbutin 6-phosphate [cytosol] + Pyruvate [cytosol]

241. L-arginine diffusion extracellular to periplasm
   L-arginine [extracellular space] <-> L-arginine [periplasm]

242. Y+Lat2 Utilized Transport, periplasmatic
   L-arginine [periplasm] + Ornithine [cytosol] <-> L-arginine [cytosol] + Ornithine [periplasm]

243. ornithine transport via ABC system, periplasmatic, EC 3.6.3.21
   ATP [cytosol] + Water [cytosol] + Ornithine [periplasm] -> ADP [cytosol] + proton [cytosol] + Ornithine [cytosol] + hydrogenphosphate [cytosol]

244. putrescine/ornithine antiporter, periplasmatic
   Ornithine [cytosol] + Putrescine [periplasm] <-> Ornithine [periplasm] + Putrescine [cytosol]

245. Ornithine diffusion extracellular to periplasm
   Ornithine [extracellular space] <-> Ornithine [periplasm]

246. putrescine excretion (cytosol to extracellular), periplasmatic
   Putrescine [cytosol] -> Putrescine [periplasm]

247. Putrescine-ABC transport, periplasmatic, EC 3.6.3.31
   ATP [cytosol] + Water [cytosol] + Putrescine [periplasm] -> ADP [cytosol] + proton [cytosol] + hydrogenphosphate [cytosol] + Putrescine [cytosol]

248. putrescine transport in via proton symport, periplasmatic
   proton [periplasm] + Putrescine [periplasm] -> proton [cytosol] + Putrescine [cytosol]

249. Putrescine diffusion extracellular to periplasm
   Putrescine [extracellular space] <-> Putrescine [periplasm]

250. L-asparagine diffusion extracellular to periplasm
   L-asparagine [extracellular space] <-> L-asparagine [periplasm]

251. L-asparagine reversible transport via proton symport, periplasmatic
   L-asparagine [periplasm] + proton [periplasm] <-> L-asparagine [cytosol] + proton [cytosol]

252. arsenite diffusion extracellular to periplasm
   arsenite [extracellular space] <-> arsenite [periplasm]

253. arsenite transport via diffusion, periplasmatic
   arsenite [periplasm] <-> arsenite [cytosol]

254. arsenate diffusion extracellular to periplasm
   arsenate [extracellular space] <-> arsenate [periplasm]

255. Arsenate transport via permease, periplasmatic
   arsenate [periplasm] <-> arsenate [cytosol]

256. L-aspartate diffusion extracellular to periplasm
   L-aspartate [extracellular space] <-> L-aspartate [periplasm]

257. L-aspartate transport via ABC system, periplasmatic, EC 3.6.3.21
   L-aspartate [periplasm] + ATP [cytosol] + Water [cytosol] -> ADP [cytosol] + L-aspartate [cytosol] + proton [cytosol] + hydrogenphosphate [cytosol]

258. Aspartate transport via proton symport (2 H) irreversible, periplasmatic
   L-aspartate [periplasm] + 2 proton [periplasm] -> L-aspartate [cytosol] + 2 proton [cytosol]

259. L-asparate transport via proton symport (3 H), periplasmatic
   L-aspartate [periplasm] + 3 proton [periplasm] -> L-aspartate [cytosol] + 3 proton [cytosol]

260. beta-glucuronidase reaction product export atorvastatin-acid, periplasmatic
   atorvastatin-acid [cytosol] -> atorvastatin-acid [periplasm]

261. atorvastatin-acid diffusion extracellular to periplasm
   atorvastatin-acid [extracellular space] <-> atorvastatin-acid [periplasm]

262. atorvastatin-acyl-glucuronide / G2 diffusion extracellular to periplasm
   atorvastatin-acyl-glucuronide / G2 [extracellular space] <-> atorvastatin-acyl-glucuronide / G2 [periplasm]

263. Glucuronate transport in via proton symport atorvastatin-acyl-glucuronide / G2, periplasmatic
   atorvastatin-acyl-glucuronide / G2 [periplasm] + proton [periplasm] -> atorvastatin-acyl-glucuronide / G2 [cytosol] + proton [cytosol]

264. atorvastatin-ether-glucuronide -G1 diffusion extracellular to periplasm
   atorvastatin-ether-glucuronide -G1 [extracellular space] <-> atorvastatin-ether-glucuronide -G1 [periplasm]

265. Glucuronate transport in via proton symport atorvastatin-ether-glucuronide -G1, periplasmatic
   atorvastatin-ether-glucuronide -G1 [periplasm] + proton [periplasm] -> atorvastatin-ether-glucuronide -G1 [cytosol] + proton [cytosol]

266. atorvastatin-lactone-ether-glucuronide / G3 diffusion extracellular to periplasm
   atorvastatin-lactone-ether-glucuronide / G3 [extracellular space] <-> atorvastatin-lactone-ether-glucuronide / G3 [periplasm]

267. Glucuronate transport in via proton symport atorvastatin-lactone-ether-glucuronide / G3, periplasmatic
   atorvastatin-lactone-ether-glucuronide / G3 [periplasm] + proton [periplasm] -> atorvastatin-lactone-ether-glucuronide / G3 [cytosol] + proton [cytosol]

268. beta-glucuronidase reaction product export atorvastatin-lactone, periplasmatic
   atorvastatin-lactone [cytosol] -> atorvastatin-lactone [periplasm]

269. atorvastatin-lactone diffusion extracellular to periplasm
   atorvastatin-lactone [extracellular space] <-> atorvastatin-lactone [periplasm]

270. Bis-(P-Hydroxy-Phenyl)-Pyridyl-2-Methane Glucuronide diffusion extracellular to periplasm
   Bis-(P-Hydroxy-Phenyl)-Pyridyl-2-Methane Glucuronide [extracellular space] <-> Bis-(P-Hydroxy-Phenyl)-Pyridyl-2-Methane Glucuronide [periplasm]

271. Glucuronate transport in via proton symport Bis-(P-Hydroxy-Phenyl)-Pyridyl-2-Methane Glucuronide, periplasmatic
   Bis-(P-Hydroxy-Phenyl)-Pyridyl-2-Methane Glucuronide [periplasm] + proton [periplasm] -> Bis-(P-Hydroxy-Phenyl)-Pyridyl-2-Methane Glucuronide [cytosol] + proton [cytosol]

272. beta-glucuronidase reaction product export (Bis-(P-Hydroxyphenyl)-Pyridyl-2-Methane, periplasmatic
   (Bis-(P-Hydroxyphenyl)-Pyridyl-2-Methane [cytosol] -> (Bis-(P-Hydroxyphenyl)-Pyridyl-2-Methane [periplasm]

273. (Bis-(P-Hydroxyphenyl)-Pyridyl-2-Methane diffusion extracellular to periplasm
   (Bis-(P-Hydroxyphenyl)-Pyridyl-2-Methane [extracellular space] <-> (Bis-(P-Hydroxyphenyl)-Pyridyl-2-Methane [periplasm]

274. beta-glucuronidase reaction product export BILR 355, periplasmatic
   BILR 355 [cytosol] -> BILR 355 [periplasm]

275. BILR 355 diffusion extracellular to periplasm
   BILR 355 [extracellular space] <-> BILR 355 [periplasm]

276. BILR M10 diffusion extracellular to periplasm
   BILR M10 [extracellular space] <-> BILR M10 [periplasm]

277. Glucuronate transport in via proton symport BILR M10, periplasmatic
   BILR M10 [periplasm] + proton [periplasm] -> BILR M10 [cytosol] + proton [cytosol]

278. BILR M12 diffusion extracellular to periplasm
   BILR M12 [extracellular space] <-> BILR M12 [periplasm]

279. Glucuronate transport in via proton symport BILR M12, periplasmatic
   BILR M12 [periplasm] + proton [periplasm] -> BILR M12 [cytosol] + proton [cytosol]

280. beta-glucuronidase reaction product export BILR M14, periplasmatic
   BILR M14 [cytosol] -> BILR M14 [periplasm]

281. BILR M14 diffusion extracellular to periplasm
   BILR M14 [extracellular space] <-> BILR M14 [periplasm]

282. BILR M15 diffusion extracellular to periplasm
   BILR M15 [extracellular space] <-> BILR M15 [periplasm]

283. Glucuronate transport in via proton symport BILR M15, periplasmatic
   BILR M15 [periplasm] + proton [periplasm] -> BILR M15 [cytosol] + proton [cytosol]

284. BILR M16 diffusion extracellular to periplasm
   BILR M16 [extracellular space] <-> BILR M16 [periplasm]

285. Glucuronate transport in via proton symport BILR M16, periplasmatic
   BILR M16 [periplasm] + proton [periplasm] -> BILR M16 [cytosol] + proton [cytosol]

286. beta-glucuronidase reaction product export BILR M7, periplasmatic
   BILR M7 [cytosol] -> BILR M7 [periplasm]

287. BILR M7 diffusion extracellular to periplasm
   BILR M7 [extracellular space] <-> BILR M7 [periplasm]

288. Bosentan Glucuronide diffusion extracellular to periplasm
   Bosentan Glucuronide [extracellular space] <-> Bosentan Glucuronide [periplasm]

289. Glucuronate transport in via proton symport Bosentan Glucuronide, periplasmatic
   Bosentan Glucuronide [periplasm] + proton [periplasm] -> Bosentan Glucuronide [cytosol] + proton [cytosol]

290. beta-glucuronidase reaction product export Bosentan, periplasmatic
   Bosentan [cytosol] -> Bosentan [periplasm]

291. Bosentan diffusion extracellular to periplasm
   Bosentan [extracellular space] <-> Bosentan [periplasm]

292. Biotin diffusion extracellular to periplasm
   Biotin [extracellular space] <-> Biotin [periplasm]

293. Biotin uptake via permease (reversible), periplasmatic
   Biotin [periplasm] <-> Biotin [cytosol]

294. butanesulfonate diffusion extracellular to periplasm
   butanesulfonate [extracellular space] <-> butanesulfonate [periplasm]

295. butanesulfonate transport via ABC system, periplasmatic
   ATP [cytosol] + butanesulfonate [periplasm] + Water [cytosol] -> ADP [cytosol] + butanesulfonate [cytosol] + proton [cytosol] + hydrogenphosphate [cytosol]

296. Benzamide transport via proton symport, periplasm
   Benzamide [periplasm] + proton [periplasm] <-> Benzamide [cytosol] + proton [cytosol]

297. Benzoic Acid Glucuronide diffusion extracellular to periplasm
   Benzoic Acid Glucuronide [extracellular space] <-> Benzoic Acid Glucuronide [periplasm]

298. Glucuronate transport in via proton symport Benzoic Acid Glucuronide, periplasmatic
   Benzoic Acid Glucuronide [periplasm] + proton [periplasm] -> Benzoic Acid Glucuronide [cytosol] + proton [cytosol]

299. beta-glucuronidase reaction product export Benzoate, periplasmatic
   benzoate [cytosol] -> benzoate [periplasm]

300. benzoate diffusion extracellular to periplasm
   benzoate [extracellular space] <-> benzoate [periplasm]

301. chenodeoxycholate diffusion extracellular to periplasm
   chenodeoxycholate [extracellular space] <-> chenodeoxycholate [periplasm]

302. Bile acid transport, chenodeoxycholate, periplasmatic
   chenodeoxycholate [periplasm] + proton [periplasm] <-> chenodeoxycholate [cytosol] + proton [cytosol]

303. calcium(2+) diffusion extracellular to periplasm, EC 3.6.3.8
   calcium(2+) [extracellular space] <-> calcium(2+) [periplasm]

304. Calcium transport via proton antiport, irreversible, periplasmatic
   calcium(2+) [periplasm] + proton [cytosol] -> calcium(2+) [cytosol] + proton [periplasm]

305. S-carboxy ibuprofen glucuronide diffusion extracellular to periplasm
   S-carboxy ibuprofen glucuronide [extracellular space] <-> S-carboxy ibuprofen glucuronide [periplasm]

306. Glucuronate transport in via proton symport (in),S-carboxy ibuprofen glucuronide, periplasmatic
   S-carboxy ibuprofen glucuronide [periplasm] + proton [periplasm] -> S-carboxy ibuprofen glucuronide [cytosol] + proton [cytosol]

307. beta-glucuronidase reaction product export,S-carboxy ibuprofen, periplasmatic
   S-carboxy ibuprofen [cytosol] -> S-carboxy ibuprofen [periplasm]

308. S-carboxy ibuprofen diffusion extracellular to periplasm
   S-carboxy ibuprofen [extracellular space] <-> S-carboxy ibuprofen [periplasm]

309. Cob(I)alamin diffusion extracellular to periplasm
   Cob(I)alamin [extracellular space] <-> Cob(I)alamin [periplasm]

310. Cob(1)alamin transport via ABC system, periplasmatic, EC 3.6.3.33
   ATP [cytosol] + Cob(I)alamin [periplasm] + Water [cytosol] -> ADP [cytosol] + Cob(I)alamin [cytosol] + proton [cytosol] + hydrogenphosphate [cytosol]

311. Cobalamin secretion, periplasmatic
   Cob(I)alamin [cytosol] -> Cob(I)alamin [periplasm]

312. Cob(II)alamin diffusion extracellular to periplasm
   Cob(II)alamin [extracellular space] <-> Cob(II)alamin [periplasm]

313. Cob(II)alamin transport via ABC system, periplasmatic
   ATP [cytosol] + Cob(II)alamin [periplasm] + Water [cytosol] -> ADP [cytosol] + Cob(II)alamin [cytosol] + proton [cytosol] + hydrogenphosphate [cytosol]

314. Carbamazepine Glucuronide diffusion extracellular to periplasm
   Carbamazepine Glucuronide [extracellular space] <-> Carbamazepine Glucuronide [periplasm]

315. Glucuronate transport in via proton symport Carbamazepine Glucuronide, periplasmatic
   Carbamazepine Glucuronide [periplasm] + proton [periplasm] -> Carbamazepine Glucuronide [cytosol] + proton [cytosol]

316. beta-glucuronidase reaction product export Carbamazepine, periplasmatic
   Carbamazepine [cytosol] -> Carbamazepine [periplasm]

317. Carbamazepine diffusion extracellular to periplasm
   Carbamazepine [extracellular space] <-> Carbamazepine [periplasm]

318. cadmium transport out via ABC system, periplasmatic
   ATP [cytosol] + Cadmium [cytosol] + Water [cytosol] -> ADP [cytosol] + Cadmium [periplasm] + proton [cytosol] + hydrogenphosphate [cytosol]

319. Cadmium diffusion extracellular to periplasm
   Cadmium [extracellular space] <-> Cadmium [periplasm]

320. CD6168 Glucuronide diffusion extracellular to periplasm
   CD6168 Glucuronide [extracellular space] <-> CD6168 Glucuronide [periplasm]

321. Glucuronate transport in via proton symport CD6168 Glucuronide, periplasmatic
   CD6168 Glucuronide [periplasm] + proton [periplasm] -> CD6168 Glucuronide [cytosol] + proton [cytosol]

322. beta-glucuronidase reaction product export CD6168, periplasmatic
   CD6168 [cytosol] -> CD6168 [periplasm]

323. CD6168 diffusion extracellular to periplasm
   CD6168 [extracellular space] <-> CD6168 [periplasm]

324. cellobiose diffusion extracellular to periplasm
   cellobiose [extracellular space] <-> cellobiose [periplasm]

325. cellobiose transport via PEPPyr PTS, periplasmatic
   cellobiose [periplasm] + Phosphoenolpyruvate [cytosol] -> 6-Phospho-beta-D-glucosyl-(1,4)-D-glucose [cytosol] + Pyruvate [cytosol]

326. L-cysteinylglycine diffusion extracellular to periplasm
   L-cysteinylglycine [extracellular space] <-> L-cysteinylglycine [periplasm]

327. L-cysteinylglycine transport via ABC system, periplasmatic
   ATP [cytosol] + L-cysteinylglycine [periplasm] + Water [cytosol] -> ADP [cytosol] + L-cysteinylglycine [cytosol] + proton [cytosol] + hydrogenphosphate [cytosol]

328. Chloramphenicol 3-Glucuronide diffusion extracellular to periplasm
   Chloramphenicol 3-Glucuronide [extracellular space] <-> Chloramphenicol 3-Glucuronide [periplasm]

329. Glucuronate transport in via proton symport Chloramphenicol 3-Glucuronide, periplasmatic
   Chloramphenicol 3-Glucuronide [periplasm] + proton [periplasm] -> Chloramphenicol 3-Glucuronide [cytosol] + proton [cytosol]

330. beta-glucuronidase reaction product export Chloramphenicol, periplasmatic
   Chloramphenicol [cytosol] -> Chloramphenicol [periplasm]

331. Chloramphenicol diffusion extracellular to periplasm
   Chloramphenicol [extracellular space] <-> Chloramphenicol [periplasm]

332. Cholate diffusion extracellular to periplasm
   Cholate [extracellular space] <-> Cholate [periplasm]

333. Bile acid transport, cholate, periplasmatic
   Cholate [periplasm] + proton [periplasm] <-> Cholate [cytosol] + proton [cytosol]

334. Choline diffusion extracellular to periplasm
   Choline [extracellular space] <-> Choline [periplasm]

335. choline transport via proton symport, reversible, periplasmatic
   Choline [periplasm] + proton [periplasm] <-> Choline [cytosol] + proton [cytosol]

336. Citrate diffusion extracellular to periplasm
   Citrate [extracellular space] <-> Citrate [periplasm]

337. Citrate transport via succinate antiport, periplasmatic
   Citrate [periplasm] + Succinate [cytosol] <-> Citrate [cytosol] + Succinate [periplasm]

338. succinate transport via proton symport (2 H), periplasmatic
   2 proton [periplasm] + Succinate [periplasm] -> 2 proton [cytosol] + Succinate [cytosol]

339. Succinate transport via diffusion, periplasmatic
   Succinate [cytosol] <-> Succinate [periplasm]

340. Succintate transport via proton symport (3 H), periplasmatic
   3 proton [periplasm] + Succinate [periplasm] -> 3 proton [cytosol] + Succinate [cytosol]

341. Succinate diffusion extracellular to periplasm
   Succinate [extracellular space] <-> Succinate [periplasm]

342. Carboxycelecoxib Glucuronide diffusion extracellular to periplasm
   Carboxycelecoxib Glucuronide [extracellular space] <-> Carboxycelecoxib Glucuronide [periplasm]

343. Glucuronate transport in via proton symport Carboxycelecoxib Glucuronide, periplasmatic
   Carboxycelecoxib Glucuronide [periplasm] + proton [periplasm] -> Carboxycelecoxib Glucuronide [cytosol] + proton [cytosol]

344. beta-glucuronidase reaction product export Carboxycelecoxib, periplasmatic
   Carboxycelecoxib [cytosol] -> Carboxycelecoxib [periplasm]

345. Carboxycelecoxib diffusion extracellular to periplasm
   Carboxycelecoxib [extracellular space] <-> Carboxycelecoxib [periplasm]

346. Celecoxib Glucuronide diffusion extracellular to periplasm
   Celecoxib Glucuronide [extracellular space] <-> Celecoxib Glucuronide [periplasm]

347. Glucuronate transport in via proton symport Celecoxib Glucuronide, periplasmatic
   Celecoxib Glucuronide [periplasm] + proton [periplasm] -> Celecoxib Glucuronide [cytosol] + proton [cytosol]

348. beta-glucuronidase reaction product export Celecoxib, periplasmatic
   Celecoxib [cytosol] -> Celecoxib [periplasm]

349. Celecoxib diffusion extracellular to periplasm
   Celecoxib [extracellular space] <-> Celecoxib [periplasm]

350. beta-glucuronidase reaction product export Clopidogrel Carboxylic Acid, periplasmatic
   Clopidogrel Carboxylic Acid [cytosol] -> Clopidogrel Carboxylic Acid [periplasm]

351. Clopidogrel Carboxylic Acid diffusion extracellular to periplasm
   Clopidogrel Carboxylic Acid [extracellular space] <-> Clopidogrel Carboxylic Acid [periplasm]

352. Clopidogrel Acyl-Beta-D-Glucuronide diffusion extracellular to periplasm
   Clopidogrel Acyl-Beta-D-Glucuronide [extracellular space] <-> Clopidogrel Acyl-Beta-D-Glucuronide [periplasm]

353. Glucuronate transport in via proton symport Clopidogrel Acyl-Beta-D-Glucuronide, periplasmatic
   Clopidogrel Acyl-Beta-D-Glucuronide [periplasm] + proton [periplasm] -> Clopidogrel Acyl-Beta-D-Glucuronide [cytosol] + proton [cytosol]

354. Chloride diffusion extracellular to periplasm
   Chloride [extracellular space] <-> Chloride [periplasm]

355. Major Facilitator(MFS) TCDB:2.A.1.14.6, periplasmatic
   Chloride [periplasm] <-> Chloride [cytosol]

356. carbon dioxide diffusion extracellular to periplasm
   Carbon dioxide [extracellular space] <-> Carbon dioxide [periplasm]

357. CO2 Transporter via Diffusion, periplasmatic
   Carbon dioxide [periplasm] <-> Carbon dioxide [cytosol]

358. Co2+ diffusion extracellular to periplasm
   Co2+ [extracellular space] <-> Co2+ [periplasm]

359. cobalt transport in/out via permease (no H+), periplasmatic
   Co2+ [cytosol] <-> Co2+ [periplasm]

360. L-Carnitine diffusion extracellular to periplasm
   L-Carnitine [extracellular space] <-> L-Carnitine [periplasm]

361. Carnitine/butyrobetaine antiporter, periplasmatic
   L-Carnitine [periplasm] + gamma-butyrobetaine [cytosol] <-> L-Carnitine [cytosol] + gamma-butyrobetaine [periplasm]

362. gamma-butyrobetaine diffusion extracellular to periplasm
   gamma-butyrobetaine [extracellular space] <-> gamma-butyrobetaine [periplasm]

363. beta-glucuronidase reaction product export cerivastatin-M1, periplasmatic
   cerivastatin-M1 [cytosol] -> cerivastatin-M1 [periplasm]

364. cerivastatin-M1 diffusion extracellular to periplasm
   cerivastatin-M1 [extracellular space] <-> cerivastatin-M1 [periplasm]

365. beta-glucuronidase reaction product export cerivastatin-M23, periplasmatic
   cerivastatin-M23 [cytosol] -> cerivastatin-M23 [periplasm]

366. cerivastatin-M23 diffusion extracellular to periplasm
   cerivastatin-M23 [extracellular space] <-> cerivastatin-M23 [periplasm]

367. cytosine diffusion extracellular to periplasm
   cytosine [extracellular space] <-> cytosine [periplasm]

368. cytosine transport in via proton symport, periplasmatic
   cytosine [periplasm] + proton [periplasm] -> cytosine [cytosol] + proton [cytosol]

369. crotonobetaine diffusion extracellular to periplasm
   crotonobetaine [extracellular space] <-> crotonobetaine [periplasm]

370. Crotonobetaine transport, periplasmatic
   crotonobetaine [cytosol] -> crotonobetaine [periplasm]

371. Cu2+ diffusion extracellular to periplasm
   Cu2+ [extracellular space] <-> Cu2+ [periplasm]

372. Copper transport via ABC system, periplasmatic
   ATP [cytosol] + Cu2+ [periplasm] + Water [cytosol] -> ADP [cytosol] + Cu2+ [cytosol] + proton [cytosol] + hydrogenphosphate [cytosol]

373. Copper export via ATPase, periplasmatic
   ATP [cytosol] + Cu2+ [cytosol] + Water [cytosol] -> ADP [cytosol] + Cu2+ [periplasm] + proton [cytosol] + hydrogenphosphate [cytosol]

374. cerivastatin-M1-glucuronide diffusion extracellular to periplasm
   cerivastatin-M1-glucuronide [extracellular space] <-> cerivastatin-M1-glucuronide [periplasm]

375. Glucuronate transport in via proton symport cerivastatin-M1-glucuronide, periplasmatic
   cerivastatin-M1-glucuronide [periplasm] + proton [periplasm] -> cerivastatin-M1-glucuronide [cytosol] + proton [cytosol]

376. cerivastatin-M23-glucuronide diffusion extracellular to periplasm
   cerivastatin-M23-glucuronide [extracellular space] <-> cerivastatin-M23-glucuronide [periplasm]

377. Glucuronate transport in via proton symport cerivastatin-M23-glucuronide, periplasmatic
   cerivastatin-M23-glucuronide [periplasm] + proton [periplasm] -> cerivastatin-M23-glucuronide [cytosol] + proton [cytosol]

378. Cyanate diffusion extracellular to periplasm
   Cyanate [extracellular space] <-> Cyanate [periplasm]

379. Cyanate transport via proton symport, periplasmatic
   Cyanate [periplasm] + proton [periplasm] -> Cyanate [cytosol] + proton [cytosol]

380. Cytidine diffusion extracellular to periplasm
   Cytidine [extracellular space] <-> Cytidine [periplasm]

381. Cytidine Transport in via Proton Symport, Reversible, periplasmatic
   Cytidine [periplasm] + proton [periplasm] <-> Cytidine [cytosol] + proton [cytosol]

382. Clonazepam diffusion extracellular to periplasm
   Clonazepam [extracellular space] <-> Clonazepam [periplasm]

383. Deaminated Amiodarone Glucuronide (M14) diffusion extracellular to periplasm
   Deaminated Amiodarone Glucuronide (M14) [extracellular space] <-> Deaminated Amiodarone Glucuronide (M14) [periplasm]

384. Glucuronate transport in via proton symport Deaminated Amiodarone Glucuronide (M14), periplasmatic
   Deaminated Amiodarone Glucuronide (M14) [periplasm] + proton [periplasm] -> Deaminated Amiodarone Glucuronide (M14) [cytosol] + proton [cytosol]

385. beta-glucuronidase reaction product export Deaminated Amiodarone (M5), periplasmatic
   Deaminated Amiodarone (M5) [cytosol] -> Deaminated Amiodarone (M5) [periplasm]

386. Deaminated Amiodarone (M5) diffusion extracellular to periplasm
   Deaminated Amiodarone (M5) [extracellular space] <-> Deaminated Amiodarone (M5) [periplasm]

387. 2-deoxyadenosine diffusion extracellular to periplasm
   2-deoxyadenosine [extracellular space] <-> 2-deoxyadenosine [periplasm]

388. deoxyadenosine transport in via proton symport reversible, periplasmatic
   2-deoxyadenosine [periplasm] + proton [periplasm] <-> 2-deoxyadenosine [cytosol] + proton [cytosol]

389. Diclofenac Acyl Glucuronide diffusion extracellular to periplasm
   Diclofenac Acyl Glucuronide [extracellular space] <-> Diclofenac Acyl Glucuronide [periplasm]

390. Glucuronate transport in via proton symport Diclofenac Acyl Glucuronide, periplasmatic
   Diclofenac Acyl Glucuronide [periplasm] + proton [periplasm] -> Diclofenac Acyl Glucuronide [cytosol] + proton [cytosol]

391. beta-glucuronidase reaction product export Diclofenac, periplasmatic
   Diclofenac [cytosol] -> Diclofenac [periplasm]

392. Diclofenac diffusion extracellular to periplasm
   Diclofenac [extracellular space] <-> Diclofenac [periplasm]

393. Deoxycytidine diffusion extracellular to periplasm
   Deoxycytidine [extracellular space] <-> Deoxycytidine [periplasm]

394. deoxycytidine transport in via proton symport reversible, periplasmatic
   Deoxycytidine [periplasm] + proton [periplasm] <-> Deoxycytidine [cytosol] + proton [cytosol]

395. Di-N-Desethylamiodarone Glucuronide Conjugate (DDEA_Glc)  diffusion extracellular to periplasm
   Di-N-Desethylamiodarone Glucuronide Conjugate (DDEA_Glc) [extracellular space] <-> Di-N-Desethylamiodarone Glucuronide Conjugate (DDEA_Glc) [periplasm]

396. Glucuronate transport in via proton symport Di-N-Desethylamiodarone Glucuronide Conjugate (DDEA_Glc), periplasmatic
   Di-N-Desethylamiodarone Glucuronide Conjugate (DDEA_Glc) [periplasm] + proton [periplasm] -> Di-N-Desethylamiodarone Glucuronide Conjugate (DDEA_Glc) [cytosol] + proton [cytosol]

397. beta-glucuronidase reaction product export Di-N-Desethylamiodarone (DDEA), periplasmatic
   Di-N-Desethylamiodarone (DDEA) [cytosol] -> Di-N-Desethylamiodarone (DDEA) [periplasm]

398. Di-N-Desethylamiodarone (DDEA)  diffusion extracellular to periplasm
   Di-N-Desethylamiodarone (DDEA) [extracellular space] <-> Di-N-Desethylamiodarone (DDEA) [periplasm]

399. Desmethylastemozole Glucuronide diffusion extracellular to periplasm
   Desmethylastemozole Glucuronide [extracellular space] <-> Desmethylastemozole Glucuronide [periplasm]

400. Glucuronate transport in via proton symport Desmethylastemozole Glucuronide, periplasmatic
   Desmethylastemozole Glucuronide [periplasm] + proton [periplasm] -> Desmethylastemozole Glucuronide [cytosol] + proton [cytosol]

401. beta-glucuronidase reaction product export Desmethylastemizole, periplasmatic
   Desmethylastemizole [cytosol] -> Desmethylastemizole [periplasm]

402. Desmethylastemizole diffusion extracellular to periplasm
   Desmethylastemizole [extracellular space] <-> Desmethylastemizole [periplasm]

403. Gemcitabine diffusion extracellular to periplasm
   Gemcitabine [extracellular space] <-> Gemcitabine [periplasm]

404. Cytidine Deaminase (Gemcitabine), periplasmatic
   Gemcitabine + Water + proton -> 2,2-Difluorodeoxyuridine + Ammonium  (periplasm)

405. 2,2-Difluorodeoxyuridine diffusion extracellular to periplasm
   2,2-Difluorodeoxyuridine [extracellular space] <-> 2,2-Difluorodeoxyuridine [periplasm]

406. Deoxyguanosine diffusion extracellular to periplasm
   Deoxyguanosine [extracellular space] <-> Deoxyguanosine [periplasm]

407. deoxyguanosine transport in via proton symport, periplasmatic
   Deoxyguanosine [periplasm] + proton [periplasm] -> Deoxyguanosine [cytosol] + proton [cytosol]

408. 5,6-Dihydro-5-fluorouracil diffusion extracellular to periplasm
   5,6-Dihydro-5-fluorouracil [extracellular space] <-> 5,6-Dihydro-5-fluorouracil [periplasm]

409. 5,6-Dihydro 5-Fluoro Uracil Transport via Faciliated Diffusion, periplasmatic
   5,6-Dihydro-5-fluorouracil [periplasm] <-> 5,6-Dihydro-5-fluorouracil [cytosol]

410. 2,3-dihydroxicinnamic acid diffusion extracellular to periplasm
   2,3-dihydroxicinnamic acid [extracellular space] <-> 2,3-dihydroxicinnamic acid [periplasm]

411. 2,3-dihydroxicinnamic acid transport in via proton symport reversible, periplasmatic
   2,3-dihydroxicinnamic acid [periplasm] + proton [periplasm] <-> 2,3-dihydroxicinnamic acid [cytosol] + proton [cytosol]

412. 3-(2,3-Dihydroxyphenyl)propanoate diffusion extracellular to periplasm
   3-(2,3-Dihydroxyphenyl)propanoate [extracellular space] <-> 3-(2,3-Dihydroxyphenyl)propanoate [periplasm]

413. 3-(2,3-Dihydroxyphenyl)propanoate transport in via proton symport reversible, periplasmatic
   3-(2,3-Dihydroxyphenyl)propanoate [periplasm] + proton [periplasm] <-> 3-(2,3-Dihydroxyphenyl)propanoate [cytosol] + proton [cytosol]

414. Digoxin 16-Glucuronide diffusion extracellular to periplasm
   Digoxin 16-Glucuronide [extracellular space] <-> Digoxin 16-Glucuronide [periplasm]

415. Glucuronate transport in via proton symport Digoxin 16-Glucuronide, periplasmatic
   Digoxin 16-Glucuronide [periplasm] + proton [periplasm] -> Digoxin 16-Glucuronide [cytosol] + proton [cytosol]

416. beta-glucuronidase reaction product export Digoxin, periplasmatic
   Digoxin [cytosol] -> Digoxin [periplasm]

417. Digoxin diffusion extracellular to periplasm
   Digoxin [extracellular space] <-> Digoxin [periplasm]

418. Deoxyinosine diffusion extracellular to periplasm
   Deoxyinosine [extracellular space] <-> Deoxyinosine [periplasm]

419. deoxyinosine transport in via proton symport, periplasmatic
   Deoxyinosine [periplasm] + proton [periplasm] -> Deoxyinosine [cytosol] + proton [cytosol]

420. Deleobuvir Glucuronide diffusion extracellular to periplasm
   Deleobuvir Glucuronide [extracellular space] <-> Deleobuvir Glucuronide [periplasm]

421. Glucuronate transport in via proton symport Deleobuvir Glucuronide, periplasmatic
   Deleobuvir Glucuronide [periplasm] + proton [periplasm] -> Deleobuvir Glucuronide [cytosol] + proton [cytosol]

422. beta-glucuronidase reaction product export Deleobuvir, periplasmatic
   Deleobuvir [cytosol] -> Deleobuvir [periplasm]

423. Deleobuvir diffusion extracellular to periplasm
   Deleobuvir [extracellular space] <-> Deleobuvir [periplasm]

424. Dimethylamine diffusion extracellular to periplasm
   Dimethylamine [extracellular space] <-> Dimethylamine [periplasm]

425. Dimethylamine transport via proton symport, reversible, periplasmatic
   Dimethylamine [periplasm] + proton [periplasm] <-> Dimethylamine [cytosol] + proton [cytosol]

426. Dimethyl sulfoxide diffusion extracellular to periplasm
   Dimethyl sulfoxide [extracellular space] <-> Dimethyl sulfoxide [periplasm]

427. Dimethyl sulfide diffusion extracellular to periplasm
   Dimethyl sulfide [extracellular space] <-> Dimethyl sulfide [periplasm]

428. beta-glucuronidase reaction product export 5-O-Desmethyl Donepezil, periplasmatic
   5-O-Desmethyl Donepezil [cytosol] -> 5-O-Desmethyl Donepezil [periplasm]

429. 5-O-Desmethyl Donepezil diffusion extracellular to periplasm
   5-O-Desmethyl Donepezil [extracellular space] <-> 5-O-Desmethyl Donepezil [periplasm]

430. beta-glucuronidase reaction product export 6-O-Desmethyldonepezil, periplasmatic
   6-O-Desmethyldonepezil [cytosol] -> 6-O-Desmethyldonepezil [periplasm]

431. 6-O-Desmethyldonepezil diffusion extracellular to periplasm
   6-O-Desmethyldonepezil [extracellular space] <-> 6-O-Desmethyldonepezil [periplasm]

432. Donepezil Metabolite M11 diffusion extracellular to periplasm
   Donepezil Metabolite M11 [extracellular space] <-> Donepezil Metabolite M11 [periplasm]

433. Glucuronate transport in via proton symport Donepezil Metabolite M11, periplasmatic
   Donepezil Metabolite M11 [periplasm] + proton [periplasm] -> Donepezil Metabolite M11 [cytosol] + proton [cytosol]

434. Donepezil Metabolite M12 diffusion extracellular to periplasm
   Donepezil Metabolite M12 [extracellular space] <-> Donepezil Metabolite M12 [periplasm]

435. Glucuronate transport in via proton symport Donepezil Metabolite M12, periplasmatic
   Donepezil Metabolite M12 [periplasm] + proton [periplasm] -> Donepezil Metabolite M12 [cytosol] + proton [cytosol]

436. Donepezil Metabolite M13 diffusion extracellular to periplasm
   Donepezil Metabolite M13 [extracellular space] <-> Donepezil Metabolite M13 [periplasm]

437. Glucuronate transport in via proton symport Donepezil Metabolite M13, periplasmatic
   Donepezil Metabolite M13 [periplasm] + proton [periplasm] -> Donepezil Metabolite M13 [cytosol] + proton [cytosol]

438. Donepezil Metabolite M14 diffusion extracellular to periplasm
   Donepezil Metabolite M14 [extracellular space] <-> Donepezil Metabolite M14 [periplasm]

439. Glucuronate transport in via proton symport Donepezil Metabolite M14, periplasmatic
   Donepezil Metabolite M14 [periplasm] + proton [periplasm] -> Donepezil Metabolite M14 [cytosol] + proton [cytosol]

440. beta-glucuronidase reaction product export Donepezil Metabolite M9, periplasmatic
   Donepezil Metabolite M9 [cytosol] -> Donepezil Metabolite M9 [periplasm]

441. Donepezil Metabolite M9 diffusion extracellular to periplasm
   Donepezil Metabolite M9 [extracellular space] <-> Donepezil Metabolite M9 [periplasm]

442. Etravarine Dihydroxylated Glucuronide diffusion extracellular to periplasm
   Etravarine Dihydroxylated Glucuronide [extracellular space] <-> Etravarine Dihydroxylated Glucuronide [periplasm]

443. Glucuronate transport in via proton symport Etravarine Dihydroxylated Glucuronide, periplasmatic
   Etravarine Dihydroxylated Glucuronide [periplasm] + proton [periplasm] -> Etravarine Dihydroxylated Glucuronide [cytosol] + proton [cytosol]

444. beta-glucuronidase reaction product export Etravarine Dihydroxylated (M4  M5  M6), periplasmatic
   Etravarine Dihydroxylated (M4, M5, M6) [cytosol] -> Etravarine Dihydroxylated (M4, M5, M6) [periplasm]

445. Etravarine Dihydroxylated (M4, M5, M6) diffusion extracellular to periplasm
   Etravarine Dihydroxylated (M4, M5, M6) [extracellular space] <-> Etravarine Dihydroxylated (M4, M5, M6) [periplasm]

446. Dihydroxyvoriconazole Glucuronide diffusion extracellular to periplasm
   Dihydroxyvoriconazole Glucuronide [extracellular space] <-> Dihydroxyvoriconazole Glucuronide [periplasm]

447. Glucuronate transport in via proton symport Dihydroxyvoriconazole Glucuronide, periplasmatic
   Dihydroxyvoriconazole Glucuronide [periplasm] + proton [periplasm] -> Dihydroxyvoriconazole Glucuronide [cytosol] + proton [cytosol]

448. beta-glucuronidase reaction product export Dihydroxyvoriconazole, periplasmatic
   Dihydroxyvoriconazole [cytosol] -> Dihydroxyvoriconazole [periplasm]

Subsystem: Transport, periplasmatic